One subsystem of KBase model GCF_001655245.1, a genome-scale metabolic model of Mycolicibacterium vaccae 95051: 15 reactions and 34 genes.
The model file names no subsystems; reactions are grouped by the subsystem or pathway that their identifiers have in BiGG, VMH, KEGG or MetaCyc, so a group may be only a fragment of its pathway.

1. hydrogenase (ubiquinone-8: 2 protons), EC 1.18.99.1
   2 H+ [cytosol] + H2 [cytosol] + Ubiquinone-8 [cytosol] → 2 H+ [extracellular space] + Ubiquinol-8 [cytosol]
   Genes: (MYVA_RS11165 and MYVA_RS11160) or MYVA_RS13285

2. succinate dehyrdogenase
   FADH2 + Ubiquinone-8 → FAD + H+ + Ubiquinol-8  (cytosol)
   Genes: (MYVA_RS06525 and MYVA_RS01390 and MYVA_RS06520 and MYVA_RS13340 and MYVA_RS13345 and MYVA_RS01385 and MYVA_RS15905) or MYVA_RS06535 or MYVA_RS06530

3. quinone reductase, EC 1.6.5.2, 1.6.5.3
   NADH + H+ + 2-Demethylmenaquinone 8 → NAD + 2-Demethylmenaquinol 8  (cytosol)
   Genes: MYVA_RS13905 and MYVA_RS22545 and MYVA_RS14605 and MYVA_RS15235

4. NADH dehydrogenase (demethylmenaquinone-8 & 2.8 protons), EC 1.6.5.3
   NADH [cytosol] + 3.8 H+ [cytosol] + 2-Demethylmenaquinone 8 [cytosol] ⇌ NAD [cytosol] + 2.8 H+ [extracellular space] + 2-Demethylmenaquinol 8 [cytosol]
   Genes: MYVA_RS19310

5. NAD(P) transhydrogenase, EC 1.6.1.1
   NADH [cytosol] + NADP [cytosol] + 2 H+ [extracellular space] ⇌ NAD [cytosol] + NADPH [cytosol] + 2 H+ [cytosol]
   Genes: MYVA_RS00570 and MYVA_RS00565

6. lactate oxidation, EC 1.1.2.3
   L-Lactate + Ubiquinone-8 → Pyruvate + Ubiquinol-8  (cytosol)
   Genes: MYVA_RS04450 and MYVA_RS02010

7. formate dehydrogenase (quinone-8: 2 protons), EC 1.2.2.1
   Formate [cytosol] + 3 H+ [cytosol] + Ubiquinone-8 [cytosol] → CO2 [cytosol] + 2 H+ [extracellular space] + Ubiquinol-8 [cytosol]
   Genes: MYVA_RS04660 and MYVA_RS04665 and MYVA_RS04670

8. Nitrate reductase (Ubiquinol-8), EC 1.7.99.4
   2 H+ [cytosol] + Nitrate [cytosol] + Ubiquinol-8 [cytosol] → H2O [cytosol] + 2 H+ [extracellular space] + Nitrite [cytosol] + Ubiquinone-8 [cytosol]
   Genes: MYVA_RS16630 or (MYVA_RS21030 and MYVA_RS21025 and MYVA_RS21035 and MYVA_RS21040)

9. Nitrate reductase (Menaquinol-8)
   2 H+ [cytosol] + Nitrate [cytosol] + Menaquinol 8 [cytosol] ⇌ H2O [cytosol] + 2 H+ [extracellular space] + Nitrite [cytosol] + Menaquinone 8 [cytosol]
   Genes: (MYVA_RS01420 and MYVA_RS16645) or MYVA_RS16630 or (MYVA_RS21030 and MYVA_RS21025 and MYVA_RS21035 and MYVA_RS21040)

10. NADH dehydrogenase (menaquinone-8 & 0 protons), EC 1.6.5.3
   NADH + H+ + Menaquinone 8 → NAD + Menaquinol 8  (cytosol)
   Genes: MYVA_RS13905 and MYVA_RS15235 and MYVA_RS22545 and MYVA_RS14605

11. cytochrome oxidase bd (menaquinol-8: 2 protons)
   0.5 O2 [cytosol] + 2 H+ [cytosol] + Menaquinol 8 [cytosol] → H2O [cytosol] + 2 H+ [extracellular space] + Menaquinone 8 [cytosol]
   Genes: MYVA_RS17090 or MYVA_RS13285 or MYVA_RS17085 or MYVA_RS13280 or MYVA_RS06535

12. NADH dehydrogenase (menaquinone-8 & 2 protons), EC 1.6.5.3
   NADH [cytosol] + 3 H+ [cytosol] + Menaquinone 8 [cytosol] → NAD [cytosol] + 2 H+ [extracellular space] + Menaquinol 8 [cytosol]
   Genes: MYVA_RS19310

13. L-Lactate dehydrogenase (menaquinone), EC 1.1.2.3
   L-Lactate + Menaquinone 8 → Pyruvate + Menaquinol 8  (cytosol)
   Genes: MYVA_RS04450 and MYVA_RS02010

14. Hydrogenase (menaquinone8: 2 protons), EC 1.18.99.1
   2 H+ [cytosol] + H2 [cytosol] + Menaquinone 8 [cytosol] → 2 H+ [extracellular space] + Menaquinol 8 [cytosol]
   Genes: MYVA_RS11160 and MYVA_RS11165

15. Hydrogenase (Demethylmenaquinone-8: 2 protons), EC 1.18.99.1
   2 H+ [cytosol] + H2 [cytosol] + 2-Demethylmenaquinone 8 [cytosol] → 2 H+ [extracellular space] + 2-Demethylmenaquinol 8 [cytosol]
   Genes: MYVA_RS11160 and MYVA_RS11165

Subsystem: Oxidative Phosphorylation